AGORA 1.03 Clostridium difficile NAP08: Glycine, serine, alanine, and threonine metabolism
Organism: Clostridium difficile NAP08
20 reactions and 23 genes.

reaction | equation | compartment | EC | gene rule | PMID
aspartate kinase, irreversible | L-aspartate(1-) + ATP => 4-Phospho-L-aspartate + ADP | cytosol | - | 525259.3.peg.187 or 525259.3.peg.2708 | -
aspartate-semialdehyde dehydrogenase | L-Aspartate 4-semialdehyde + NADP+ + phosphate <=> 4-Phospho-L-aspartate + H+ + NADPH | cytosol | 1.2.1.11 | 525259.3.peg.1563 | -
homoserine dehydrogenase (NADH) | L-homoserine + NAD+ <=> L-Aspartate 4-semialdehyde + H+ + NADH | cytosol | - | 525259.3.peg.2547 or 525259.3.peg.2985 or 525259.3.peg.920 | -
homoserine dehydrogenase (NADPH) | L-homoserine + NADP+ <=> L-Aspartate 4-semialdehyde + H+ + NADPH | cytosol | 1.1.1.3 | 525259.3.peg.2547 or 525259.3.peg.2985 or 525259.3.peg.920 | -
homoserine kinase | ATP + L-homoserine => ADP + H+ + O-phosphonato-L-homoserine(2-) | cytosol | 2.7.1.39 | 525259.3.peg.117 or 525259.3.peg.3163 | -
Threonine Synthase | H2O + O-phosphonato-L-homoserine(2-) => phosphate + L-threonine | cytosol | 4.2.3.1 | 525259.3.peg.118 | -
Threonine aldolase | L-threonine => acetaldehyde + Glycine | cytosol | - | 525259.3.peg.737 | -
glycine-cleavage complex | Glycine + H+ + Lipoylprotein => S-Aminomethyldihydrolipoylprotein + CO2 | cytosol | 1.4.4.2 | 525259.3.peg.2435 and 525259.3.peg.2436 | -
glycine cleavage complex | S-Aminomethyldihydrolipoylprotein + 5,6,7,8-Tetrahydrofolate => Dihydrolipolprotein + 5,10-Methylenetetrahydrofolate + Ammonium | cytosol | 2.1.2.10 | 525259.3.peg.1764 | -
glycine-cleavage complex | Dihydrolipolprotein + NAD+ => H+ + Lipoylprotein + NADH | cytosol | 1.8.1.4 | 525259.3.peg.1758 or 525259.3.peg.1764 or (525259.3.peg.1764 and 525259.3.peg.2435 and 525259.3.peg.2436) | -
Glycine Hydroxymethyltransferase, Reversible | L-serine + 5,6,7,8-Tetrahydrofolate <=> Glycine + H2O + 5,10-Methylenetetrahydrofolate | cytosol | 2.1.2.1 | 525259.3.peg.1347 or 525259.3.peg.1462 | -
L-threonine dehydrogenase | NAD+ + L-threonine => L-2-amino-3-oxobutanoic acid + H+ + NADH | cytosol | 1.1.1.103 | 525259.3.peg.556 | -
L-2-amino-3-oxobutanoate decarboxylation (spontaneous) | L-2-amino-3-oxobutanoic acid + H+ => ammonioacetone + CO2 | cytosol | 1.1.1.381 | - | -
aminopropanol dehydrogenase | ammonioacetone + H+ + NADH => 1-Aminopropan-2-ol + NAD+ | cytosol | - | - | -
L-Threonine Deaminase | L-threonine => 2-Oxobutanoate + Ammonium | cytosol | 4.3.1.19 | 525259.3.peg.812 | -
2-Oxobutanoate Dehydrogenase, Cytosolic | 2-Oxobutanoate + CoA + NAD+ => CO2 + NADH + Propanoyl-CoA | cytosol | - | - | -
3-Phospho-D-glycerateNAD+ 2-oxidoreductase | 3-Phospho-D-glycerate + NAD+ <=> 3-phosphonatooxypyruvate(3-) + H+ + NADH | cytosol | - | 525259.3.peg.1479 or 525259.3.peg.1945 | -
Phosphoserine Transaminase | 3-phosphonatooxypyruvate(3-) + L-glutamate(1-) => 2-Oxoglutarate + O-Phospho-L-serine | cytosol | 2.6.1.52 | - | -
Phosphoserine Phosphatase (L-Serine) | H2O + O-Phospho-L-serine => phosphate + L-serine | cytosol | 3.1.3.3 | 525259.3.peg.1933 or 525259.3.peg.3349 | -
serine-pyruvate aminotransferase | pyruvate + L-serine <=> L-alanine + 3-hydroxypyruvate | cytosol | 2.6.1.51 | 525259.3.peg.1944 | -

Genes: 525259.3.peg.1563, 525259.3.peg.187, 525259.3.peg.2708, 525259.3.peg.2435, 525259.3.peg.2436, 525259.3.peg.1764, 525259.3.peg.1758, 525259.3.peg.1347, 525259.3.peg.1462, 525259.3.peg.2547, 525259.3.peg.2985, 525259.3.peg.920, 525259.3.peg.117, 525259.3.peg.3163, 525259.3.peg.1479, 525259.3.peg.1945, 525259.3.peg.1933, 525259.3.peg.3349, 525259.3.peg.1944, 525259.3.peg.737, 525259.3.peg.556, 525259.3.peg.812, 525259.3.peg.118